Cardiolipin Biosynthesis CL(i-12:0/i-18:0/a-21:0/a-25:0) (SMP0053078, PW053986)

Organism: Homo sapiens
Category: Disease

Steps:
1. NADH + Dihydroxyacetone phosphate + Hydrogen Ion => NAD + Glycerol 3-phosphate; catalyst: Glycerol-3-phosphate dehydrogenase [NAD(+)], cytoplasmic (GPD1)
2. Isododecanoyl-CoA + Glycerol 3-phosphate => Coenzyme A + LPA(i-12:0/0:0); catalyst: Glycerol-3-phosphate acyltransferase 1, mitochondrial (GPAM)
3. LPA(i-12:0/0:0) + Isooctadecanoyl-CoA => Coenzyme A + PA(i-12:0/i-18:0); catalyst: 1-acyl-sn-glycerol-3-phosphate acyltransferase epsilon (AGPAT5)
4. Cytidine triphosphate + PA(i-12:0/i-18:0) => CDP-DG(i-12:0/i-18:0) + Pyrophosphate; catalyst: Phosphatidate cytidylyltransferase 2 (CDS2); EC 2.7.7.41
5. CDP-DG(i-12:0/i-18:0) + Glycerol 3-phosphate => Cytidine monophosphate + PGP(i-12:0/i-18:0); catalyst: CDP-diacylglycerol--glycerol-3-phosphate 3-phosphatidyltransferase, mitochondrial (PGS1); EC 2.7.8.5
6. Water + PGP(i-12:0/i-18:0) => PG(i-12:0/i-18:0) + Phosphate; catalyst: Phosphatidylglycerophosphatase and protein-tyrosine phosphatase 1 (PTPMT1)
7. CDP-DG(a-21:0/a-25:0) + PG(i-12:0/i-18:0) => Cytidine monophosphate + CL(i-12:0/i-18:0/a-21:0/a-25:0); catalyst: Cardiolipin synthase (CRLS1)

Linked pathways:
Glycolysis via Dihydroxyacetone phosphate

Proteins:
Phosphatidate cytidylyltransferase 2 (CDS2, O95674); Cardiolipin synthase (CRLS1, Q9UJA2); CDP-diacylglycerol--glycerol-3-phosphate 3-phosphatidyltransferase, mitochondrial (PGS1, Q32NB8); Glycerol-3-phosphate acyltransferase 1, mitochondrial (GPAM, Q9HCL2); Glycerol-3-phosphate dehydrogenase [NAD(+)], cytoplasmic (GPD1, P21695); Phosphatidylglycerophosphatase and protein-tyrosine phosphatase 1 (PTPMT1, Q8WUK0); 1-acyl-sn-glycerol-3-phosphate acyltransferase epsilon (AGPAT5, Q9NUQ2)

Metabolites:
CDP-DG(a-21:0/a-25:0); CDP-DG(i-12:0/i-18:0); CL(i-12:0/i-18:0/a-21:0/a-25:0); Coenzyme A; Cytidine monophosphate; Cytidine triphosphate; Dihydroxyacetone phosphate; Glycerol 3-phosphate; Hydrogen Ion; Isododecanoyl-CoA; Isooctadecanoyl-CoA; LPA(i-12:0/0:0); NAD; NADH; PA(i-12:0/i-18:0); PG(i-12:0/i-18:0); PGP(i-12:0/i-18:0); Phosphate; Pyrophosphate; Water

Summary:
Cardiolipin (CL) is an important component of the inner mitochondrial membrane where it constitutes about 20% of the total lipid composition. It is essential for the optimal function of numerous enzymes that are involved in mitochondrial energy metabolism. (Wikipedia) Cardiolipin biosynthesis occurs mainly in the mitochondria, but there also exists an alternative synthesis route for CDP-diacylglycerol that takes place in the endoplasmic reticulum. This second route may supplement this pathway. All membrane-localized enzymes are coloured dark green in the image. First, dihydroxyacetone phosphate (or glycerone phosphate) from glycolysis is used by the cytosolic enzyme glycerol-3-phosphate dehydrogenase [NAD(+)] to synthesize sn-glycerol 3-phosphate. Second, the mitochondrial outer membrane enzyme glycerol-3-phosphate acyltransferase esterifies an acyl-group to the sn-1 position of sn-glycerol 3-phosphate to form 1-acyl-sn-glycerol 3-phosphate (lysophosphatidic acid or LPA). Third, the enzyme 1-acyl-sn-glycerol-3-phosphate acyltransferase converts LPA into phosphatidic acid (PA or 1,2-diacyl-sn-glycerol 3-phosphate) by esterifying an acyl-group to the sn-2 position of the glycerol backbone. PA is then transferred to the inner mitochondrial membrane to continue cardiolipin synthesis. Fourth, magnesium-dependent phosphatidate cytidylyltransferase catalyzes the conversion of PA into CDP-diacylglycerol. Fifth, CDP-diacylglycerol--glycerol-3-phosphate 3-phosphatidyltransferase synthesizes phosphatidylglycerophosphate (PGP). Sixth, phosphatidylglycerophosphatase and protein-tyrosine phosphatase dephosphorylates PGP to form phosphatidylglycerol (PG). Last, cardiolipin synthase catalyzes the synthesis of cardiolipin by transferring a phosphatidyl group from a second CDP-diacylglycerol to PG. It requires a divalent metal cation cofactor. Newly synthesized cardiolipins undergo remodeling, a process carried out by the enzyme tafazzin. A mutated tafazzin gene disrupts this post-synthetic remodeling and causes Barth syndrome (BTHS), an X-linked human disease (PMID: 16973164). BTHS patients seem to lack acyl specificity and consequently, many potential cardiolipin species can exist (PMID: 16226238).

References:
PMID 16678169, PMID 21173190, PMID 22409430, PMID 18238778, PMID 16460752, PMID 24549054, PMID 7772607, PMID 14702039, PMID 17974005